Oxidative Phosphorylation in Achromobacter xylosoxidans
Subsystem of Achromobacter xylosoxidans GCA_001298915.1 (cristalzucsd/Achromobacter_xylosoxidans), a genome-scale metabolic model of Achromobacter xylosoxidans. It holds 30 reactions and 71 genes.
The model file names no subsystems; reactions are grouped by the subsystem or pathway that their identifiers have in BiGG, VMH, KEGG or MetaCyc, so a group may be only a fragment of its pathway.

- Glycerol 3-phosphate + Ubiquinone-8 => Dihydroxyacetone phosphate + Ubiquinol-8 in the cytoplasm. Glycerol-3-phosphate dehydrogenase (ubiquinone-8), encoded by G_CUI77540__46__1 [CUI77540.1] or G_CUI63306__46__1 [CUI63306.1].
- H+ + Oxidized thioredoxin + NADPH => NADP+ + Reduced thioredoxin in the cytoplasm. Thioredoxin reductase (NADPH) (EC 1.8.1.9, 1.6.4.5), encoded by G_CUJ23711__46__1 [CUJ23711.1] or G_CUI39457__46__1 [CUI39457.1] or G_CUI77863__46__1 [CUI77863.1] or G_CUI78446__46__1 [CUI78446.1].
- H+ + Ubiquinone-8 + NADH => NAD+ + Ubiquinol-8 in the cytoplasm. NADH dehydrogenase (ubiquinone-8 ), encoded by G_CUI54922__46__1 [CUI54922.1] or (G_CUI36279__46__1 [CUI36279.1] and G_CUI36255__46__1 [CUI36255.1] and G_CUI36229__46__1 [CUI36229.1] and G_CUI36207__46__1 [CUI36207.1] and G_CUI36182__46__1 [CUI36182.1] and G_CUI36158__46__1 [CUI36158.1] and G_CUI36136__46__1 [CUI36136.1] and G_CUI36111__46__1 [CUI36111.1] and G_CUI36083__46__1 [CUI36083.1] and G_CUI36059__46__1 [CUI36059.1] and G_CUI36040__46__1 [CUI36040.1] and G_CUI36007__46__1 [CUI36007.1] and G_CUI35984__46__1 [CUI35984.1]).
- 2 H+ [periplasm] + NADP+ [cytoplasm] + NADH [cytoplasm] => 2 H+ [cytoplasm] + NAD+ [cytoplasm] + NADPH [cytoplasm]. NAD(P) transhydrogenase (periplasm) (EC 1.6.1.1), encoded by G_CUI27712__46__1 [CUI27712.1] and G_CUI27666__46__1 [CUI27666.1].
- 4 H+ [periplasm] + ADP [cytoplasm] + Phosphate [cytoplasm] <=> 3 H+ [cytoplasm] + ATP [cytoplasm] + H2O [cytoplasm]. ATP synthase (four protons for one ATP) (periplasm) (EC 3.6.3.14), encoded by G_CUJ23332__46__1 [CUJ23332.1] and G_CUJ23332__46__1 [CUJ23332.1] and G_CUJ23332__46__1 [CUJ23332.1] and G_CUJ23290__46__1 [CUJ23290.1] and G_CUJ23272__46__1 [CUJ23272.1] and G_CUJ23272__46__1 [CUJ23272.1] and (G_CUJ23237__46__1 [CUJ23237.1] or G_CUJ23237__46__1 [CUJ23237.1]) and G_CUJ23218__46__1 [CUJ23218.1].
- H2O [periplasm] + D-Glucose [periplasm] + Ubiquinone-8 [cytoplasm] => H+ [periplasm] + D-Gluconate [periplasm] + Ubiquinol-8 [cytoplasm]. Glucose dehydrogenase (ubiquinone-8 as acceptor) (periplasm), encoded by G_CUI80659__46__1 [CUI80659.1].
- 2 H+ [cytoplasm] + 0.5 O2 [cytoplasm] + Ubiquinol-8 [cytoplasm] => 2 H+ [periplasm] + H2O [cytoplasm] + Ubiquinone-8 [cytoplasm]. Cytochrome oxidase bd (ubiquinol-8: 2 protons) (periplasm), encoded by (G_CUI41252__46__1 [CUI41252.1] or G_CUI57483__46__1 [CUI57483.1] or G_CUJ06465__46__1 [CUJ06465.1]) and (G_CUI41231__46__1 [CUI41231.1] or G_CUI57498__46__1 [CUI57498.1] or G_CUJ06485__46__1 [CUJ06485.1]) and G_CUJ06505__46__1 [CUJ06505.1].
- Ubiquinone-8 + L-Lactate => Ubiquinol-8 + Pyruvate in the cytoplasm. L-Lactate dehydrogenase (ubiquinone) (EC 1.1.2.3), encoded by G_CUI95453__46__1 [CUI95453.1] or G_CUI88950__46__1 [CUI88950.1] or G_CUI80867__46__1 [CUI80867.1] or G_CUJ17441__46__1 [CUJ17441.1] or G_CUI59758__46__1 [CUI59758.1] or G_CUJ05989__46__1 [CUJ05989.1].
- H2O + Ubiquinone-8 + Pyruvate => Acetate + Ubiquinol-8 + CO2 in the cytoplasm. Pyruvate oxidase, encoded by G_CUI53365__46__1 [CUI53365.1].
- H+ + Ubiquinone-8 + NADPH => Ubiquinol-8 + NADP+ in the cytoplasm. NADPH Quinone Reductase (Ubiquinone-8), encoded by G_CUI36040__46__1 [CUI36040.1] or G_CUI78135__46__1 [CUI78135.1] or G_CUI35984__46__1 [CUI35984.1] or G_CUI36007__46__1 [CUI36007.1].
- ATP + Diphosphate => Inorganic triphosphate + ADP in the cytoplasm. Polyphosphate kinase, encoded by G_CUI48593__46__1 [CUI48593.1].
- Phosphate + ATP => ADP + Diphosphate in the cytoplasm. Polyphosphate kinase, encoded by G_CUI48593__46__1 [CUI48593.1].
- Ubiquinone-8 + D-Lactate => Ubiquinol-8 + Pyruvate in the cytoplasm. D-lactate dehydrogenase, encoded by G_CUI56081__46__1 [CUI56081.1].
- 2 O2 + Ubiquinol-8 => 2 H+ + 2 Superoxide anion + Ubiquinone-8 in the cytoplasm. Quinol monooxygenase (Ubiquinol-8), no gene assigned.
- 2 H+ [cytoplasm] + Ubiquinone-8 [cytoplasm] + Hydrogen [cytoplasm] => 2 H+ [periplasm] + Ubiquinol-8 [cytoplasm]. Hydrogenase (ubiquinone-8: 2 protons) (periplasm), encoded by G_CUI36279__46__1 [CUI36279.1] or G_CUI36279__46__1 [CUI36279.1].
- 4 H+ [cytoplasm] + 0.5 O2 [cytoplasm] + Ubiquinol-8 [cytoplasm] => 4 H+ [periplasm] + H2O [cytoplasm] + Ubiquinone-8 [cytoplasm]. Cytochrome oxidase bo3 (ubiquinol-8: 4 protons) (periplasm), encoded by (G_CUJ33842__46__1 [CUJ33842.1] or G_CUI52362__46__1 [CUI52362.1]) and (G_CUJ33853__46__1 [CUJ33853.1] or G_CUJ33853__46__1 [CUJ33853.1] or G_CUI52350__46__1 [CUI52350.1]) and (G_CUJ33823__46__1 [CUJ33823.1] or G_CUI52379__46__1 [CUI52379.1]) and (G_CUI52399__46__1 [CUI52399.1] or G_CUJ33806__46__1 [CUJ33806.1]).
- 4 H+ [cytoplasm] + Ubiquinone-8 [cytoplasm] + NADH [cytoplasm] => 3 H+ [periplasm] + NAD+ [cytoplasm] + Ubiquinol-8 [cytoplasm]. NADH dehydrogenase (ubiquinone-8 & 3 protons) (periplasm) (EC 1.6.5.3), encoded by G_CUI33636__46__1 [CUI33636.1].
- Crotonobetaine + ATP + CoA => ADP + Phosphate + Crotonobetainyl-CoA in the cytoplasm. Crotonobetaine-CoA Ligase, encoded by G_CUJ10775__46__1 [CUJ10775.1].
- L-Carnitinyl-CoA <=> H2O + Crotonobetainyl-CoA in the cytoplasm. Carnityl-CoA dehydratse (EC 4.2.1.149), encoded by G_CUI43446__46__1 [CUI43446.1].
- ATP + D-Carnitine + CoA => ADP + Phosphate + D-carnitinyl-CoA in the cytoplasm. D-Carnitine-CoA Ligase, encoded by G_CUJ10775__46__1 [CUJ10775.1].
- L-Carnitinyl-CoA <=> D-carnitinyl-CoA in the cytoplasm. Carnitine-CoA racemase (EC 5.1.1), encoded by G_CUI43446__46__1 [CUI43446.1].
- ATP + L-Carnitine + CoA => ADP + Phosphate + L-Carnitinyl-CoA in the cytoplasm. Carnitine-CoA Ligase, encoded by G_CUJ10775__46__1 [CUJ10775.1].
- Ubiquinone-8 + Succinate => Ubiquinol-8 + Fumarate in the cytoplasm. Succinate dehydrogenase (irreversible), encoded by G_CUI32785__46__1 [CUI32785.1] and G_CUI32758__46__1 [CUI32758.1] and G_CUI32830__46__1 [CUI32830.1] and G_CUI32808__46__1 [CUI32808.1] and G_CUI32735__46__1 [CUI32735.1] and G_CUJ08392__46__1 [CUJ08392.1].
- NAD+ + NADPH => NADP+ + NADH in the cytoplasm. NAD transhydrogenase (EC 1.6.1.3, 1.6.1.2, 1.6.1.1), encoded by G_CUI27712__46__1 [CUI27712.1] and G_CUI27696__46__1 [CUI27696.1] and G_CUI27666__46__1 [CUI27666.1].
- 5 H+ + 3 NADH + Nitrite => 3 NAD+ + Ammonium + 2 H2O in the cytoplasm. Nitrite Reductase (NADH) (EC 1.7.1.4, 1.7.1.15), encoded by G_CUI52713__46__1 [CUI52713.1] and G_CUI52730__46__1 [CUI52730.1].
- Glycerol 3-phosphate + 2-Demethylmenaquinone 8 => Dihydroxyacetone phosphate + 2-Demethylmenaquinol 8 in the cytoplasm. Glycerol-3-phosphate dehydrogenase (demethylmenaquinone-8) (EC 1.1.99.5), encoded by G_CUJ06659__46__1 [CUJ06659.1].
- 2-Demethylmenaquinol 8 + Dimethyl sulfoxide => 2-Demethylmenaquinone 8 + H2O + Dimethyl sulfide in the cytoplasm. Dimethyl sulfoxide reductase (Demethylmenaquinol 8), encoded by G_CUI89425__46__1 [CUI89425.1] and G_CUI89443__46__1 [CUI89443.1] and G_CUI89459__46__1 [CUI89459.1].
- 2 H+ [cytoplasm] + 2-Demethylmenaquinone 8 [cytoplasm] + Hydrogen [cytoplasm] => 2 H+ [periplasm] + 2-Demethylmenaquinol 8 [cytoplasm]. Hydrogenase (Demethylmenaquinone-8: 2 protons) (periplasm) (EC 1.18.99.1), encoded by G_CUI89425__46__1 [CUI89425.1].
- Dimethyl sulfoxide [periplasm] + 2-Demethylmenaquinol 8 [cytoplasm] => H2O [periplasm] + Dimethyl sulfide [periplasm] + 2-Demethylmenaquinone 8 [cytoplasm]. Dimethyl sulfoxide reductase (Demethylmenaquinol 8) (periplasm), encoded by G_CUI89351__46__1 [CUI89351.1] and G_CUI89370__46__1 [CUI89370.1].
- H+ [periplasm] + Trimethylamine N-oxide [periplasm] + 2-Demethylmenaquinol 8 [cytoplasm] => H2O [periplasm] + Trimethylamine [periplasm] + 2-Demethylmenaquinone 8 [cytoplasm]. Trimethylamine N-oxide reductase (demethylmenaquinol 8) (periplasm), encoded by G_CUI89370__46__1 [CUI89370.1] and G_CUI89351__46__1 [CUI89351.1].